Peptidoglycan biosynthesis in an organism or community that the file does not name
Subsystem of Model Exported from COBRA Toolbox (jensenlab/BacterAI), a genome-scale metabolic model of an organism or community that the file does not name. It holds 8 reactions and 9 genes.
The model file names no subsystems; reactions are grouped by the subsystem or pathway that their identifiers have in BiGG, VMH, KEGG or MetaCyc, so a group may be only a fragment of its pathway.

- ATP + Undecaprenol => ADP + H+ + Undecaprenylphosphate in the cytosol. ATP:undecaprenol phosphotransferase (EC 2.7.1.66), encoded by SSA_1612.
- UDP-N-acetylmuramoyl-L-alanyl-gamma-D-glutamyl-L-lysyl-D-alanyl-D-alanine + Undecaprenylphosphate => UMP + MurAc(oyl-L-Ala-D-gamma-Glu-L-Lys-D-Ala-D-Ala)-diphospho- undecaprenol in the cytosol. UDPMurAc(oyl-L-Ala-D-gamma-Glu-L-Lys-D-Ala-D-Ala):undecaprenyl- (EC 2.7.8.13), encoded by SSA_1870.
- UDP-N-acetylglucosamine + MurAc(oyl-L-Ala-D-gamma-Glu-L-Lys-D-Ala-D-Ala)-diphospho- undecaprenol => UDP + Undecaprenyl-diphospho-N-acetylmuramoyl-(N-acetylglucosamine)-L-alanyl-gamma-D-glutamyl-L-lysyl-D-alanyl-D-alanine in the cytosol. UDP-N-acetylglucosamine-N-acetylmuramyl-(pentapeptide)pyrophosphoryl-undecaprenol N-acetylglucosamine transferase (EC 2.4.1.227), encoded by SSA_0653.
- L-Alanyl-tRNA + Undecaprenyl-diphospho-N-acetylmuramoyl-(N-acetylglucosamine)-L-alanyl-gamma-D-glutamyl-L-lysyl-D-alanyl-D-alanine => H+ + tRNA(Ala) + Undecaprenyl-diphospho-N-acetylmuramoyl-(N-acetylglucosamine)-L-alanyl-gamma-D-glutamyl-L-lysyl-(L-alanyl)-D-alanyl-D-alanine in the cytosol. L-alanyl-tRNA:undecaprenyl-diphospho-N-acetylmuramoyl-(N-acetylglucosamine)-L-alanyl-gamma-D-glutamyl-L-lysyl-D-alanyl-D-alanine N6-alanyltransferase (EC 2.3.2.10), encoded by SSA_0862.
- L-Alanyl-tRNA + Undecaprenyl-diphospho-N-acetylmuramoyl-(N-acetylglucosamine)-L-alanyl-gamma-D-glutamyl-L-lysyl-(L-alanyl)-D-alanyl-D-alanine => H+ + tRNA(Ala) + Undecaprenyl-diphospho-N-acetylmuramoyl-(N-acetylglucosamine)-L-alanyl-gamma-D-glutamyl-L-lysyl-(L-alanyl-L-alanyl)-D-alanyl-D-alanine in the cytosol. L-alanyl-tRNA:undecaprenyl-diphospho-N-acetylmuramoyl-(N-acetylglucosamine)-L-alanyl-gamma-D-glutamyl-L-lysyl-(L-alanyl)-D-alanyl-D-alanine alanyltransferase (EC 2.3.2.-), encoded by SSA_0861.
- H2O + Bactoprenyl diphosphate => Phosphate + 2 H+ + Undecaprenylphosphate in the cytosol. Undecaprenyl-diphosphate phosphohydrolase (EC 3.6.1.27), encoded by SSA_1772 or SSA_1959.
- ATP + L-Lysine + UDP-N-acetylmuramoyl-L-alanyl-D-glutamate => ADP + Phosphate + H+ + UDP-N-acetylmuramoyl-L-alanyl-gamma-D-glutamyl-L-lysine in the cytosol. UDP-N-acetylmuramoyl-L-alanyl-D-glutamate:L-lysine ligase (EC 6.3.2.7), encoded by SSA_1739.
- ATP + Ala-Ala + UDP-N-acetylmuramoyl-L-alanyl-gamma-D-glutamyl-L-lysine => ADP + Phosphate + H+ + UDP-N-acetylmuramoyl-L-alanyl-gamma-D-glutamyl-L-lysyl-D-alanyl-D-alanine in the cytosol. UDP-N-acetylmuramoyl-L-alanyl-D-glutamyl-L-lysine:alanyl-D-alanine (EC 6.3.2.10), encoded by SSA_0692.